AGORA2 Helicobacter pylori Hp H 44, a genome-scale metabolic model of Helicobacter pylori Hp H 44: subsystems with one or two reactions
Reactions are grouped by the subsystem they have in other AGORA2 strains.

Ascorbate and aldarate metabolism
- 2-Dehydro-3-deoxy-L-pentonate => 2,5-Dioxopentanoate + H2O in the cytoplasm. 2-Dehydro-3-deoxy-L-arabinonate hydro-lyase (EC 4.2.1.43), encoded by WP_000659887.1 or AYS73_RS00570.
- L-gulono-1,4-lactone + H2O <=> L-gulonate + H+ in the cytoplasm. L-Gulono-1,4-lactone lactonohydrolase, encoded by WP_000173914.1.

Benzoate degradation
- 2-Hydroxymuconate <=> 4-Oxalocrotonate in the cytoplasm. 4-oxalocrotonate tautomerase (EC 5.3.2.6), encoded by AYS73_RS05400.

Butanoate metabolism
- 2-Oxoglutarate + H+ + NADH <=> 2-hydroxyglutarate + NAD+ in the cytoplasm. 2-hydroxyglutarate dehydrogenase (EC 1.1.99.2), encoded by WP_000285050.1.

Zeatin biosynthesis
- ATP + Dimethylallyl diphosphate + H+ <=> Isopentenyladenosine-5-triphosphate + Diphosphate in the cytoplasm. 2-Isopentenyl-diphosphate:ATP delta2-isopentenyltransferase, encoded by AYS73_RS06480 or WP_000636104.1.
- ADP + Dimethylallyl diphosphate + H+ <=> Isopnetenyladenosine-5-diphosphate + Diphosphate in the cytoplasm. 2-Isopentenyl-diphosphate:ADP delta2-isopentenyltransferase, encoded by AYS73_RS06480 or WP_000636104.1.

Carbon fixation pathways in prokaryotes
- 3-hydroxypropanoyl-CoA(4-) <=> H2O + acryloyl-CoA(4-) in the cytoplasm. 3-Hydroxypropionyl-CoA hydro-lyase, encoded by WP_001124042.1 or AYS73_RS03800.

Aminobenzoate degradation
- 4-hydroxybenzoate + H+ <=> CO2 + Phenol in the cytoplasm. 4 hydroxybenzoate carboxy lyase phenol forming, encoded by WP_000226222.1.
- Benzamide + H2O => benzoate + Ammonium in the cytoplasm. Acylamide aminohydrolase (EC 3.5.1.4), encoded by AYS73_RS01815.

Plant polysaccharide degradation
- Apigenin 7-O-beta-D-glucoside + UDP-apiose <=> Apigenin 7-O-[beta-D-apiosyl-(1->2)-beta-D-glucoside] + H+ + UDP in the cytoplasm. UDP-apiose:apigenin 7-O-beta-D-glucoside 2-O-beta-D-apiofuranosyltransferase, encoded by AYS73_RS01750.

Steroid metabolism
- Acetyl-CoA + cortisol <=> CoA + Hydrocortisone acetate in the cytoplasm. Acetyl-CoA:cortisol O-acetyltransferase, encoded by WP_000886355.1.

Nucleotide salvage pathway
- Adenine + 5-Phospho-alpha-D-ribose 1-diphosphate => AMP + Diphosphate in the cytoplasm. Adenine Phosphoribosyltransferase (EC 2.4.2.7, 2.4.2.8), encoded by WP_001006106.1 or AYS73_RS03070.
- Guanine + 5-Phospho-alpha-D-ribose 1-diphosphate => GMP + Diphosphate in the cytoplasm. Guanine Phosphoribosyltransferase (EC 2.4.2.22, 2.4.2.7, 2.4.2.8), encoded by AYS73_RS04485.

Atrazine degradation
- Biuret + H2O <=> Allophanate + Ammonium in the cytoplasm. biuret amidohydrolase, encoded by AYS73_RS04775 or WP_001185854.1.
- Biuret + H2O + H+ <=> CO2 + Ammonium + Urea in the cytoplasm. Biuret amidohydrolase, encoded by WP_001185854.1 or AYS73_RS04775.

Transport, extracellular
- Benzamide [extracellular] <=> Benzamide [periplasm]. Benzamide diffusion extracellular to periplasm, no gene assigned.

C5-branched dibasic acid metabolism
- (3S)-Citryl-CoA <=> Acetyl-CoA + H+ + Oxaloacetate in the cytoplasm. (3S)-citryl-CoA oxaloacetate-lyase (acetyl-CoA-forming), encoded by AYS73_RS01810 or WP_000208772.1.

Oxidative phosphorylation
- 2 Ferrocytochrome C + Hydrogen peroxide + 2 H+ => 2 Ferricytochrome c + 2 H2O in the cytoplasm. Cytochrome c peroxidase (EC 1.11.1.5), encoded by WP_000881271.1.
- H2O + Diphosphate => H+ + 2 phosphate in the cytoplasm. Inorganic Diphosphatase (EC 3.6.1.1), encoded by WP_001047011.1 or AYS73_RS03305.

Squalene and cholesterol synthesis
- (R)-5-Diphosphomevalonate + ATP => ADP + CO2 + Isopentenyl diphosphate + phosphate in the cytoplasm. Diphosphomevalonate Decarboxylase, Cytosol, encoded by WP_001883217.1.
- Farnesyl diphosphate <=> alpha-Farnesene + Diphosphate in the cytoplasm. (2E,6E)-farnesyl-diphosphate diphosphate-lyase(alpha-farnesene-forming), encoded by WP_001094078.1 or AYS73_RS03520.

tRNA Charging
- L-Glutamyl-tRNA(Glu) + H+ + NADPH => L-Glutamate 1-semialdehyde + NADP+ + tRNA (Glu) in the cytoplasm. glutamyl-tRNA reductase (EC 1.2.1.70), encoded by WP_000418348.1 or AYS73_RS01540.
- ATP + L-glutamate + tRNA (Glu) => AMP + L-Glutamyl-tRNA(Glu) + Diphosphate in the cytoplasm. Glutamyl-tRNA synthetase (EC 6.1.1.17), encoded by AYS73_RS02580.

Glyoxylate and dicarboxylate metabolism
- glycolate + O2 => glyoxylate + Hydrogen peroxide in the cytoplasm. Glycolate oxidase (EC 1.1.3.15), encoded by AYS73_RS02745.
- O2 + (S)-2-Hydroxy acid <=> 2-Oxocarboxylate + Hydrogen peroxide in the cytoplasm. (S)-2-Hydroxy-acid:oxygen 2-oxidoreductase, encoded by AYS73_RS02745.

Geraniol degradation
- H2O + NAD+ + trans-Citral <=> Geranic acid + 2 H+ + NADH in the cytoplasm. geranial:NAD+ oxidoreductase, encoded by AYS73_RS06250 or WP_000860890.1.

Sphingolipid metabolism
- H2O + sphingomyelin betaine => choline phosphate(1-) + N-acylsphingosine + H+ in the cytoplasm. Sphingomyelin Phosphodiesterase (EC 3.1.4.12), encoded by AYS73_RS00865 or WP_001228588.1.

Selenoamino acid metabolism
- H2O + selenomethionine <=> 2-Oxobutanoate + Methaneselenol + Ammonium in the cytoplasm. Cystathionine Gamma-Lyase (EC 4.4.1.1), encoded by 992049.3.181.peg.
- Selenohomocysteine + L-serine => H2O + Selenocystathionine in the cytoplasm. Selanocystathionine Beta-Synthase (EC 4.2.1.22), encoded by AYS73_RS00880.

Histidine metabolism
- H2O + Indole-3-acetamide => indole-3-acetate + Ammonium in the cytoplasm. iad[c] amidohydrolase (EC 3.5.1.4), encoded by AYS73_RS01815.
- 4-Imidazolone-5-propanoate + H2O => N-Formimidoyl-L-glutamate + H+ in the cytoplasm. Imidazolonepropionase (EC 3.5.2.7), encoded by WP_000604465.1 or AYS73_RS07245.

Taurine and hypotaurine metabolism
- L-cysteate(1-) + H+ => CO2 + Taurine in the cytoplasm. 3-Sulfoalanine Carboxy-Lyase (EC 4.1.1.15, 4.1.1.29), encoded by WP_001158539.1 or AYS73_RS04160.
- L-arginine + Taurine <=> Ornithine + Taurocyamine in the cytoplasm. L-arginine:taurine amidinotransferase, encoded by AYS73_RS07700 or WP_001155127.1.

Histone phosphorylation
- Protein serine <=> [Protein]-D-serine in the cytoplasm. [Protein]-L-serine epimerase, encoded by AYS73_RS02960 or WP_000690373.1.
- ATP + Protein histidine => ADP + H+ + Protein N-pros-phosphohistidine in the cytoplasm. ATP:protein-L-histidine N(pi)-phosphotransferase, encoded by WP_000404799.1 or AYS73_RS05305.

Limonene and pinene degradation
- cis-2-Methyl-5-isopropylhexa-2,5-dienal + H2O + NAD+ <=> cis-2-Methyl-5-isopropylhexa-2,5-dienoic acid + 2 H+ + NADH in the cytoplasm. cis-2-Methyl-5-isopropylhexa-2,5-dienal dehydrogenase, encoded by AYS73_RS06250 or WP_000860890.1.
- H2O + NAD+ + trans-2-Methyl-5-isopropylhexa-2,5-dienal <=> 2 H+ + NADH + trans-2-Methyl-5-isopropylhexa-2,5-dienoic acid in the cytoplasm. trans-2-Methyl-5-isopropylhexa-2,5-dienal dehydrogenase, encoded by WP_000860890.1 or AYS73_RS06250.

Naphthalene degradation
- 2-Methylnaphthalene + Fumarate => Naphthyl-2-methyl-succinic acid in the cytoplasm. Spore photoproduct lyase (EC 4.1.99.-), encoded by WP_000603419.1.

Cyanoamino acid metabolism
- (Z)-Phenylacetaldehyde oxime <=> Benzyl cyanide + H2O in the cytoplasm. (Z)-phenylacetaldehyde-oxime hydro-lyase, encoded by AYS73_RS05485 or WP_000918023.1.

Starch and sucrose metabolism
- 2 Sucrose <=> 1F-beta-D-Fructosylsucrose + D-glucose in the cytoplasm. Sucrose:sucrose 1F-beta-D-fructosyltransferase, encoded by WP_000559399.1.

Isoquinoline alkaloid biosynthesis
- S-Adenosyl-L-methionine + Phospholipid olefinic fatty acid <=> S-Adenosyl-L-homocysteine + H+ + Phospholipid methylene fatty acid in the cytoplasm. S-Adenosyl-L-methionine:unsaturated-phospholipid methyltransferase, encoded by AYS73_RS07640.

Others
- H2O + Peptide-L-methionine + Oxidized thioredoxin <=> Peptide-L-methionine (R)-S-oxide + Reduced thioredoxin in the cytoplasm. Peptide-methionine thioredoxin-disulfide S-oxidoreductase, encoded by WP_000699025.1 or AYS73_RS01460.

Unassigned
- Isocitrate + NADP+ <=> oxalatosuccinate(3-) + H+ + NADPH in the cytoplasm. Isocitrate:NADP+ Oxidoreductase (Decarboxylating) Ec:1.1.1.42, encoded by AYS73_RS00490.
- oxalatosuccinate(3-) + H+ => 2-Oxoglutarate + CO2 in the cytoplasm. Oxalosuccinate:NADP+ Oxidoreductase (Decarboxylating) Ec:1.1.1.42, encoded by AYS73_RS00490.

Bile acid synthesis
- NAD+ + 5beta-cholestane-3alpha,7alpha,26-triol <=> H+ + NADH + 3alpha,7alpha-dihydroxy-5beta-cholestan-26-al in the cytoplasm. Alcohol Dehydrogenase Bile Acid Biosynthesis, encoded by AYS73_RS07235 or AYS73_RS03780.